Pathway: Metabolic pathways - Solenopsis invicta (red fire ant) (part 2 of 9)
KEGG pathway soc01100
Organism: Solenopsis invicta (red fire ant) (Eukaryotes > Animals > Insects > Hymenoptera)
Derived from the reference map by orthology, which does not show that the pathway is active here.

[Citrate cycle (TCA cycle, Krebs cycle) (module M00009, complete in this genome)]
Step 8: Succinate <=> Fumarate. Quinone + Succinate <=> Hydroquinone + Fumarate (R02164, EC 1.3.5.1). Catalysed by succinate dehydrogenase (ubiquinone) flavoprotein subunit: SdhA (105195992), 105196038; succinate dehydrogenase (ubiquinone) iron-sulfur subunit: 105195434, SdhB (105200227), 113005339, 120359296; succinate dehydrogenase (ubiquinone) cytochrome b560 subunit: 105196867; succinate dehydrogenase (ubiquinone) membrane anchor subunit: SdhD (105203611).
Step 9: Fumarate <=> (S)-Malate. (S)-Malate <=> Fumarate + H2O (R01082, EC 4.2.1.2). Catalysed by fumarate hydratase, class II: 105194402.
Step 10: (S)-Malate <=> Oxaloacetate. (S)-Malate + NAD+ <=> Oxaloacetate + NADH + H+ (R00342, EC 1.1.1.37). Catalysed by malate dehydrogenase: Mdh1 (105204759); malate dehydrogenase: Mdh2 (105197882), 105202316.

[Pentose phosphate pathway (Pentose phosphate cycle) (module M00004, complete in this genome)]
Step 1: beta-D-Glucose 6-phosphate <=> D-Glucono-1,5-lactone 6-phosphate. beta-D-Glucose 6-phosphate + NADP+ <=> D-Glucono-1,5-lactone 6-phosphate + NADPH + H+ (R02736, EC 1.1.1.363, 1.1.1.49). Catalysed by glucose-6-phosphate 1-dehydrogenase: Zw (105196708). Alternatively: beta-D-Glucose 6-phosphate + NAD+ <=> D-Glucono-1,5-lactone 6-phosphate + NADH + H+ (R10907, EC 1.1.1.363). Catalysed by glucose-6-phosphate 1-dehydrogenase: Zw.
Step 2: D-Glucono-1,5-lactone 6-phosphate <=> 6-Phospho-D-gluconate. D-Glucono-1,5-lactone 6-phosphate + H2O <=> 6-Phospho-D-gluconate (R02035, EC 3.1.1.31). Catalysed by 6-phosphogluconolactonase: Pgls (105192961).
Step 3: 6-Phospho-D-gluconate <=> D-Ribulose 5-phosphate. 6-Phospho-D-gluconate + NADP+ <=> D-Ribulose 5-phosphate + CO2 + NADPH + H+ (R01528, EC 1.1.1.44). Catalysed by 6-phosphogluconate dehydrogenase: Pgd (105204535). Alternatively: 6-Phospho-D-gluconate + NAD+ <=> D-Ribulose 5-phosphate + CO2 + NADH + H+ (R10221, EC 1.1.1.343). Catalysed by 6-phosphogluconate dehydrogenase: Pgd.
Step 4: D-Ribulose 5-phosphate <=> D-Xylulose 5-phosphate (R01529, EC 5.1.3.1). Catalysed by ribulose-phosphate 3-epimerase: Rpe (105203050).
Step 5: From the product of step 3: D-Ribulose 5-phosphate <=> D-Ribose 5-phosphate. D-Ribose 5-phosphate <=> D-Ribulose 5-phosphate (R01056, EC 5.3.1.6). Catalysed by ribose 5-phosphate isomerase A: Rpi (105194702).
Step 6: D-Ribose 5-phosphate + D-Xylulose 5-phosphate <=> Sedoheptulose 7-phosphate + D-Glyceraldehyde 3-phosphate. Sedoheptulose 7-phosphate + D-Glyceraldehyde 3-phosphate <=> D-Ribose 5-phosphate + D-Xylulose 5-phosphate (R01641, EC 2.2.1.1). Catalysed by transketolase: 105196687.
Step 7: Sedoheptulose 7-phosphate + D-Glyceraldehyde 3-phosphate <=> D-Erythrose 4-phosphate + D-Fructose 6-phosphate (R08575, EC 2.2.1.2). Catalysed by transaldolase: Taldo (105198101).
Step 8: D-Erythrose 4-phosphate + D-Xylulose 5-phosphate <=> D-Fructose 6-phosphate + D-Glyceraldehyde 3-phosphate. D-Fructose 6-phosphate + D-Glyceraldehyde 3-phosphate <=> D-Erythrose 4-phosphate + D-Xylulose 5-phosphate (R01067, EC 2.2.1.1). Catalysed by transketolase: 105196687.
Step 9: D-Fructose 6-phosphate <=> alpha-D-Glucose 6-phosphate. alpha-D-Glucose 6-phosphate <=> D-Fructose 6-phosphate (R13199, EC 5.3.1.9). Catalysed by glucose-6-phosphate isomerase: Pgi (105206436).
Step 10: alpha-D-Glucose 6-phosphate <=> beta-D-Glucose 6-phosphate (R02739, EC 5.1.3.15, 5.3.1.9). Catalysed by glucose-6-phosphate 1-epimerase: 105207919; glucose-6-phosphate isomerase: Pgi.

[Glycolysis (Embden-Meyerhof pathway), glucose => pyruvate (module M00001, complete in this genome)]
Step 1: alpha-D-Glucose <=> alpha-D-Glucose 6-phosphate. ATP + alpha-D-Glucose <=> ADP + alpha-D-Glucose 6-phosphate (R01786, EC 2.7.1.1). Catalysed by hexokinase: 105202325, Hex-A (105203037). Alternatively: alpha-D-Glucose + ADP <=> alpha-D-Glucose 6-phosphate + AMP (R09085, EC 2.7.1.147). Catalysed by ADP-dependent glucokinase: 105205417.
Step 2: alpha-D-Glucose 6-phosphate <=> D-Fructose 6-phosphate. Reaction R13199 (Pgi), as in step 9 of module M00004.
Step 3: D-Fructose 6-phosphate <=> D-Fructose 1,6-bisphosphate. ATP + D-Fructose 6-phosphate <=> ADP + D-Fructose 1,6-bisphosphate (R00756, EC 2.7.1.11). Catalysed by 6-phosphofructokinase 1: Pfk (105204005).
Step 4: D-Fructose 1,6-bisphosphate <=> Glycerone phosphate + D-Glyceraldehyde 3-phosphate (R01068, EC 4.1.2.13). Catalysed by fructose-bisphosphate aldolase, class I: Ald1 (105198376), 105198405.
Step 5: Glycerone phosphate <=> D-Glyceraldehyde 3-phosphate. D-Glyceraldehyde 3-phosphate <=> Glycerone phosphate (R01015, EC 5.3.1.1). Catalysed by triosephosphate isomerase (TIM): Tpi (105192814).
Step 6: D-Glyceraldehyde 3-phosphate <=> 3-Phospho-D-glyceroyl phosphate. D-Glyceraldehyde 3-phosphate + Orthophosphate + NAD+ <=> 3-Phospho-D-glyceroyl phosphate + NADH + H+ (R01061, EC 1.2.1.12). Catalysed by glyceraldehyde 3-phosphate dehydrogenase (phosphorylating): 105196340, 105196341.
Step 7: 3-Phospho-D-glyceroyl phosphate <=> 3-Phospho-D-glycerate. ATP + 3-Phospho-D-glycerate <=> ADP + 3-Phospho-D-glyceroyl phosphate (R01512, EC 2.7.2.3). Catalysed by phosphoglycerate kinase: Pgk (105198397).
Step 8: 3-Phospho-D-glycerate <=> 2-Phospho-D-glycerate. 2-Phospho-D-glycerate <=> 3-Phospho-D-glycerate (R01518, EC 5.4.2.11). Catalysed by 2,3-bisphosphoglycerate-dependent phosphoglycerate mutase: Pglym78 (105193833).
Step 9: 2-Phospho-D-glycerate <=> Phosphoenolpyruvate. 2-Phospho-D-glycerate <=> Phosphoenolpyruvate + H2O (R00658, EC 4.2.1.11). Catalysed by enolase 1/2/3: Eno (105197049), 105199848.
Step 10: Phosphoenolpyruvate <=> Pyruvate. ATP + Pyruvate <=> ADP + Phosphoenolpyruvate (R00200, EC 2.7.1.40). Catalysed by pyruvate kinase: 105201593.

[De novo purine biosynthesis, PRPP + glutamine => IMP (module M00048, complete in this genome)]
Step 1: 5-Phospho-alpha-D-ribose 1-diphosphate + L-Glutamine <=> 5-Phosphoribosylamine. 5-Phosphoribosylamine + Diphosphate + L-Glutamate <=> L-Glutamine + 5-Phospho-alpha-D-ribose 1-diphosphate + H2O (R01072, EC 2.4.2.14). Catalysed by amidophosphoribosyltransferase: 105195583.
Step 2: 5-Phosphoribosylamine <=> 5'-Phosphoribosylglycinamide. ATP + 5-Phosphoribosylamine + Glycine <=> ADP + Orthophosphate + 5'-Phosphoribosylglycinamide (R04144, EC 6.3.4.13). Catalysed by phosphoribosylamine--glycine ligase / phosphoribosylglycinamide formyltransferase / phosphoribosylformylglycinamidine cyclo-ligase: Gart (105195432).
Step 3: 5'-Phosphoribosylglycinamide <=> 5'-Phosphoribosyl-N-formylglycinamide. 10-Formyltetrahydrofolate + 5'-Phosphoribosylglycinamide <=> Tetrahydrofolate + 5'-Phosphoribosyl-N-formylglycinamide (R04325, EC 2.1.2.2). Catalysed by phosphoribosylamine--glycine ligase / phosphoribosylglycinamide formyltransferase / phosphoribosylformylglycinamidine cyclo-ligase: Gart.
Step 4: 5'-Phosphoribosyl-N-formylglycinamide <=> 2-(Formamido)-N1-(5'-phosphoribosyl)acetamidine. ATP + 5'-Phosphoribosyl-N-formylglycinamide + L-Glutamine + H2O <=> ADP + Orthophosphate + 2-(Formamido)-N1-(5'-phosphoribosyl)acetamidine + L-Glutamate (R04463, EC 6.3.5.3). Catalysed by phosphoribosylformylglycinamidine synthase: Pfas (105193744).
Step 5: 2-(Formamido)-N1-(5'-phosphoribosyl)acetamidine <=> Aminoimidazole ribotide. ATP + 2-(Formamido)-N1-(5'-phosphoribosyl)acetamidine <=> ADP + Orthophosphate + Aminoimidazole ribotide (R04208, EC 6.3.3.1). Catalysed by phosphoribosylamine--glycine ligase / phosphoribosylglycinamide formyltransferase / phosphoribosylformylglycinamidine cyclo-ligase: Gart.
Step 6: Aminoimidazole ribotide <=> 5-Carboxyamino-1-(5-phospho-D-ribosyl)imidazole. Reaction R07404. No gene is listed for this step.
Step 7: 5-Carboxyamino-1-(5-phospho-D-ribosyl)imidazole <=> 1-(5-Phospho-D-ribosyl)-5-amino-4-imidazolecarboxylate. Reaction R07405. No gene is listed for this step.
- Alternative to steps 6-7: Aminoimidazole ribotide <=> 1-(5-Phospho-D-ribosyl)-5-amino-4-imidazolecarboxylate. 1-(5-Phospho-D-ribosyl)-5-amino-4-imidazolecarboxylate <=> Aminoimidazole ribotide + CO2 (R04209, EC 4.1.1.21). Catalysed by phosphoribosylaminoimidazole carboxylase / phosphoribosylaminoimidazole-succinocarboxamide synthase: Paics (105195586).
Step 8: 1-(5-Phospho-D-ribosyl)-5-amino-4-imidazolecarboxylate <=> 1-(5'-Phosphoribosyl)-5-amino-4-(N-succinocarboxamide)-imidazole. ATP + 1-(5-Phospho-D-ribosyl)-5-amino-4-imidazolecarboxylate + L-Aspartate <=> ADP + Orthophosphate + 1-(5'-Phosphoribosyl)-5-amino-4-(N-succinocarboxamide)-imidazole (R04591, EC 6.3.2.6). Catalysed by phosphoribosylaminoimidazole carboxylase / phosphoribosylaminoimidazole-succinocarboxamide synthase: Paics.
Step 9: 1-(5'-Phosphoribosyl)-5-amino-4-(N-succinocarboxamide)-imidazole <=> 1-(5'-Phosphoribosyl)-5-amino-4-imidazolecarboxamide. 1-(5'-Phosphoribosyl)-5-amino-4-(N-succinocarboxamide)-imidazole <=> Fumarate + 1-(5'-Phosphoribosyl)-5-amino-4-imidazolecarboxamide (R04559, EC 4.3.2.2). Catalysed by adenylosuccinate lyase: Adsl (105203251).
Step 10: 1-(5'-Phosphoribosyl)-5-amino-4-imidazolecarboxamide <=> 1-(5'-Phosphoribosyl)-5-formamido-4-imidazolecarboxamide. 10-Formyltetrahydrofolate + 1-(5'-Phosphoribosyl)-5-amino-4-imidazolecarboxamide <=> Tetrahydrofolate + 1-(5'-Phosphoribosyl)-5-formamido-4-imidazolecarboxamide (R04560, EC 2.1.2.3). Catalysed by phosphoribosylaminoimidazolecarboxamide formyltransferase / IMP cyclohydrolase: 105195618.
Step 11: 1-(5'-Phosphoribosyl)-5-formamido-4-imidazolecarboxamide <=> IMP. IMP + H2O <=> 1-(5'-Phosphoribosyl)-5-formamido-4-imidazolecarboxamide (R01127, EC 3.5.4.10). Catalysed by phosphoribosylaminoimidazolecarboxamide formyltransferase / IMP cyclohydrolase: 105195618.

[Gluconeogenesis, oxaloacetate => fructose-6P (module M00003, complete in this genome)]
Step 1: Oxaloacetate <=> Phosphoenolpyruvate. GTP + Oxaloacetate <=> GDP + Phosphoenolpyruvate + CO2 (R00431, EC 4.1.1.32). Catalysed by phosphoenolpyruvate carboxykinase (GTP): 105192993. Alternatively: ITP + Oxaloacetate <=> IDP + Phosphoenolpyruvate + CO2 (R00726, EC 4.1.1.32). Catalysed by phosphoenolpyruvate carboxykinase (GTP): 105192993.
Step 2: Phosphoenolpyruvate <=> 2-Phospho-D-glycerate. Reaction R00658 (Eno, 105199848), as in step 9 of module M00001.
Step 3: 2-Phospho-D-glycerate <=> 3-Phospho-D-glycerate. Reaction R01518 (Pglym78), as in step 8 of module M00001.
Step 4: 3-Phospho-D-glycerate <=> 3-Phospho-D-glyceroyl phosphate. Reaction R01512 (Pgk), as in step 7 of module M00001.
Step 5: 3-Phospho-D-glyceroyl phosphate <=> D-Glyceraldehyde 3-phosphate. Reaction R01061 (105196340, 105196341), as in step 6 of module M00001.
Step 6: D-Glyceraldehyde 3-phosphate <=> Glycerone phosphate. Reaction R01015 (Tpi), as in step 5 of module M00001.
Step 7: Glycerone phosphate + D-Glyceraldehyde 3-phosphate <=> D-Fructose 1,6-bisphosphate. Reaction R01068 (Ald1, 105198405), as in step 4 of module M00001.
Step 8: D-Fructose 1,6-bisphosphate <=> D-Fructose 6-phosphate. D-Fructose 1,6-bisphosphate + H2O <=> D-Fructose 6-phosphate + Orthophosphate (R00762, EC 3.1.3.11). Catalysed by fructose-1,6-bisphosphatase I: fbp (105198274).

[Glucuronate pathway (uronate pathway) (module M00014, complete in this genome)]
Step 1: UDP-glucose <=> UDP-glucuronate. UDP-glucose + H2O + 2 NAD+ <=> UDP-glucuronate + 2 NADH + 2 H+ (R00286, EC 1.1.1.22). Catalysed by UDPglucose 6-dehydrogenase: sgl (105193382).
Step 2: UDP-glucuronate <=> beta-D-Glucuronoside. UDP-glucuronate + ROH <=> UDP + beta-D-Glucuronoside (R01383, EC 2.4.1.17). Catalysed by glucuronosyltransferase: 105193456, 105196490, 105197697, 105198755, 105199864, 105200780, 105200783, 105200784, 105201312, 105201745, 105202832, 105203837, 105204703, Ugt50B3 (105207961), 120356776, 120357471.
Step 3: beta-D-Glucuronoside <=> D-Glucuronate. H2O + beta-D-Glucuronoside <=> D-Glucuronate + Alcohol (R01478, EC 3.2.1.31). Catalysed by beta-glucuronidase: 105199223.
Step 4: D-Glucuronate <=> L-Gulonate. L-Gulonate + NADP+ <=> D-Glucuronate + NADPH + H+ (R01481, EC 1.1.1.2). Catalysed by alcohol dehydrogenase (NADP+): 105196317, 105196318.
Step 5: L-Gulonate <=> 3-Dehydro-L-gulonate. L-Gulonate + NAD+ <=> 3-Dehydro-L-gulonate + NADH + H+ (R02640, EC 1.1.1.45). Catalysed by L-gulonate 3-dehydrogenase: Had1 (105195706).
Step 6: 3-Dehydro-L-gulonate <=> L-Xylulose. 3-Dehydro-L-gulonate <=> L-Xylulose + CO2 (R01905, EC 4.1.1.34). Catalysed by dehydro-L-gulonate decarboxylase: 105203490.
Step 7: L-Xylulose <=> Xylitol. Xylitol + NADP+ <=> L-Xylulose + NADPH + H+ (R01904, EC 1.1.1.10). Catalysed by L-xylulose reductase: 105201823.
Step 8: Xylitol <=> D-Xylulose. Xylitol + NAD+ <=> D-Xylulose + NADH + H+ (R01896, EC 1.1.1.14). Catalysed by L-iditol 2-dehydrogenase: 105207604.
Step 9: D-Xylulose <=> D-Xylulose 5-phosphate. ATP + D-Xylulose <=> ADP + D-Xylulose 5-phosphate (R01639, EC 2.7.1.17). Catalysed by xylulokinase: 105194594.

[Adenine ribonucleotide degradation, AMP => Urate (module M00958, complete in this genome)]
Step 1: AMP <=> IMP. AMP + H2O <=> IMP + Ammonia (R00181, EC 3.5.4.6). Catalysed by AMP deaminase: AMPdeam (105198658).
Step 2: IMP <=> Inosine. IMP + H2O <=> Inosine + Orthophosphate (R01126, EC 3.1.3.5). Catalysed by 5'-nucleotidase: Nt5b (105201149); 5'-nucleotidase: 105196820.
Step 3: From the substrate of step 1: AMP <=> Adenosine. AMP + H2O <=> Adenosine + Orthophosphate (R00183, EC 3.1.3.5). Catalysed by 5'-nucleotidase: Nt5b; 5'-nucleotidase: 105196820.
Step 4: Adenosine <=> Inosine. Adenosine + H2O <=> Inosine + Ammonia (R01560, EC 3.5.4.4). Catalysed by adenosine deaminase CECR1: 105201619.
Step 5: Inosine <=> Hypoxanthine. Inosine + Orthophosphate <=> Hypoxanthine + alpha-D-Ribose 1-phosphate (R01863, EC 2.4.2.1). Catalysed by purine-nucleoside phosphorylase: 105199597.
Step 6: Hypoxanthine <=> Xanthine. Hypoxanthine + NAD+ + H2O <=> Xanthine + NADH + H+ (R01768, EC 1.17.1.4). Catalysed by xanthine dehydrogenase/oxidase: 105194140, 105194920, 105194921, ry (105195075), 105200154. Alternatively: Hypoxanthine + Oxygen + H2O <=> Xanthine + Hydrogen peroxide (R01769, EC 1.17.3.2). Catalysed by xanthine dehydrogenase/oxidase: 105194140, 105194920, 105194921, ry, 105200154.
Step 7: Xanthine <=> Urate. Xanthine + NAD+ + H2O <=> Urate + NADH + H+ (R02103, EC 1.17.1.4). Catalysed by xanthine dehydrogenase/oxidase: 105194140, 105194920, 105194921, ry, 105200154. Alternatively: Xanthine + H2O + Oxygen <=> Urate + Hydrogen peroxide (R02107, EC 1.17.3.2). Catalysed by xanthine dehydrogenase/oxidase: 105194140, 105194920, 105194921, ry, 105200154.

[Deoxyribonucleotide biosynthesis, ADP/GDP/CDP/UDP => dATP/dGTP/dCTP/dUTP (module M00053, complete in this genome)]
Step 1: ADP <=> dADP. dADP + Thioredoxin disulfide + H2O <=> Thioredoxin + ADP (R02017, EC 1.17.4.1). Catalysed by ribonucleoside-diphosphate reductase subunit M1: RnrL (105197671), 105199909; ribonucleoside-diphosphate reductase subunit M2: 105206801.
Step 2: dADP <=> dATP. ATP + dADP <=> ADP + dATP (R01137, EC 2.7.4.6). Catalysed by nucleoside-diphosphate kinase: 105198324, awd (105198539), nmdyn-D7 (105202695); adenylate/nucleoside-diphosphate kinase: 105198021.
Step 3: New starting compound: GDP <=> dGDP. dGDP + Thioredoxin disulfide + H2O <=> GDP + Thioredoxin (R02019, EC 1.17.4.1). Catalysed by ribonucleoside-diphosphate reductase subunit M1: RnrL, 105199909; ribonucleoside-diphosphate reductase subunit M2: 105206801.
Step 4: dGDP <=> dGTP. ATP + dGDP <=> ADP + dGTP (R01857, EC 2.7.4.6). Catalysed by nucleoside-diphosphate kinase: 105198324, awd, nmdyn-D7; adenylate/nucleoside-diphosphate kinase: 105198021.
Step 5: New starting compound: CDP <=> dCDP. dCDP + Thioredoxin disulfide + H2O <=> Thioredoxin + CDP (R02024, EC 1.17.4.1). Catalysed by ribonucleoside-diphosphate reductase subunit M1: RnrL, 105199909; ribonucleoside-diphosphate reductase subunit M2: 105206801.
Step 6: dCDP <=> dCTP. ATP + dCDP <=> ADP + dCTP (R02326, EC 2.7.4.6). Catalysed by nucleoside-diphosphate kinase: 105198324, awd, nmdyn-D7; adenylate/nucleoside-diphosphate kinase: 105198021.
Step 7: New starting compound: UDP <=> dUDP. dUDP + Thioredoxin disulfide + H2O <=> Thioredoxin + UDP (R02018, EC 1.17.4.1). Catalysed by ribonucleoside-diphosphate reductase subunit M1: RnrL, 105199909; ribonucleoside-diphosphate reductase subunit M2: 105206801.
Step 8: dUDP <=> dUTP. ATP + dUDP <=> ADP + dUTP (R02331, EC 2.7.4.6). Catalysed by nucleoside-diphosphate kinase: 105198324, awd, nmdyn-D7; adenylate/nucleoside-diphosphate kinase: 105198021.

[Ubiquinone biosynthesis, eukaryotes, 4-hydroxybenzoate + polyprenyl-PP => ubiquinone (module M00128, complete in this genome)]
Step 1: 4-Hydroxybenzoate + all-trans-Polyprenyl diphosphate <=> 4-Hydroxy-3-polyprenylbenzoate. all-trans-Polyprenyl diphosphate + 4-Hydroxybenzoate <=> 4-Hydroxy-3-polyprenylbenzoate + Diphosphate (R05000, EC 2.5.1.39). Catalysed by 4-hydroxybenzoate polyprenyltransferase: Coq2 (105192895).
Step 2: 4-Hydroxy-3-polyprenylbenzoate <=> 3,4-Dihydroxy-5-polyprenylbenzoate. 4-Hydroxy-3-polyprenylbenzoate + 2 Reduced [2Fe-2S] ferredoxin + Oxygen + 2 H+ <=> 3,4-Dihydroxy-5-polyprenylbenzoate + 2 Oxidized [2Fe-2S] ferredoxin + H2O (R08770, EC 1.14.15.45). Catalysed by 4-hydroxy-3-polyprenylbenzoate 5-hydroxylase / 2-methoxy-6-polyprenylphenol 4-hydroxylase: Coq6 (105204785).
Step 3: 3,4-Dihydroxy-5-polyprenylbenzoate <=> 3-Methoxy-4-hydroxy-5-polyprenylbenzoate. 3,4-Dihydroxy-5-polyprenylbenzoate + S-Adenosyl-L-methionine <=> 3-Methoxy-4-hydroxy-5-polyprenylbenzoate + S-Adenosyl-L-homocysteine (R08771, EC 2.1.1.114). Catalysed by polyprenyldihydroxybenzoate methyltransferase / 3-demethylubiquinol 3-O-methyltransferase: Coq3 (105195087).
Step 4: 3-Methoxy-4-hydroxy-5-polyprenylbenzoate <=> 2-Polyprenyl-6-methoxyphenol. 3-Methoxy-4-hydroxy-5-polyprenylbenzoate <=> 2-Polyprenyl-6-methoxyphenol + CO2 (R08772, EC 4.1.1.130). Catalysed by 4-hydroxy-3-methoxy-5-polyprenylbenzoate decarboxylase: 113002647.
Step 5: 2-Polyprenyl-6-methoxyphenol <=> 2-Methoxy-6-all-trans-polyprenyl-1,4-benzoquinol. 2-Polyprenyl-6-methoxyphenol + 2 Reduced [2Fe-2S] ferredoxin + Oxygen + 2 H+ <=> 2-Methoxy-6-all-trans-polyprenyl-1,4-benzoquinol + 2 Oxidized [2Fe-2S] ferredoxin + H2O (R13426, EC 1.14.15.46). Catalysed by 4-hydroxy-3-polyprenylbenzoate 5-hydroxylase / 2-methoxy-6-polyprenylphenol 4-hydroxylase: Coq6.
Step 6: 2-Methoxy-6-all-trans-polyprenyl-1,4-benzoquinol <=> 5-Methoxy-2-methyl-3-(all-trans-polyprenyl)benzene-1,4-diol. S-Adenosyl-L-methionine + 2-Methoxy-6-all-trans-polyprenyl-1,4-benzoquinol <=> S-Adenosyl-L-homocysteine + 5-Methoxy-2-methyl-3-(all-trans-polyprenyl)benzene-1,4-diol (R09737, EC 2.1.1.201). Catalysed by 2-methoxy-6-polyprenyl-1,4-benzoquinol methylase: Coq5 (105207934).
Step 7: 5-Methoxy-2-methyl-3-(all-trans-polyprenyl)benzene-1,4-diol => 2-Polyprenyl-3-methyl-6-methoxy-1,4-benzoquinone. Reaction R13456. No gene is listed for this step.
Step 8: 2-Polyprenyl-3-methyl-6-methoxy-1,4-benzoquinone <=> 2-Polyprenyl-3-methyl-5-hydroxy-6-methoxy-1,4-benzoquinone. 2-Polyprenyl-3-methyl-6-methoxy-1,4-benzoquinone + NADH + Oxygen <=> 2-Polyprenyl-3-methyl-5-hydroxy-6-methoxy-1,4-benzoquinone + NAD+ + H2O (R13408, EC 1.14.13.253). Catalysed by 3-demethoxyubiquinone 3-hydroxylase (NADH): Coq7 (105194778).
Step 9: 2-Polyprenyl-3-methyl-5-hydroxy-6-methoxy-1,4-benzoquinone <=> Ubiquinone. 2-Polyprenyl-3-methyl-5-hydroxy-6-methoxy-1,4-benzoquinone + S-Adenosyl-L-methionine <=> Ubiquinone + S-Adenosyl-L-homocysteine (R08781, EC 2.1.1.64). Catalysed by polyprenyldihydroxybenzoate methyltransferase / 3-demethylubiquinol 3-O-methyltransferase: Coq3.

[C5 isoprenoid biosynthesis, mevalonate pathway (module M00095, complete in this genome)]
Step 1: Acetyl-CoA <=> Acetoacetyl-CoA. Reaction R00238 (Acat2, Acat1, yip2, Mtpbeta), as in step 28 of module M00087.
Step 2: Acetoacetyl-CoA + Acetyl-CoA <=> (S)-3-Hydroxy-3-methylglutaryl-CoA. (S)-3-Hydroxy-3-methylglutaryl-CoA + CoA <=> Acetyl-CoA + H2O + Acetoacetyl-CoA (R01978, EC 2.3.3.10). Catalysed by hydroxymethylglutaryl-CoA synthase: Hmgs (105204795).
Step 3: (S)-3-Hydroxy-3-methylglutaryl-CoA <=> (R)-Mevalonate. (R)-Mevalonate + CoA + 2 NADP+ <=> (S)-3-Hydroxy-3-methylglutaryl-CoA + 2 NADPH + 2 H+ (R02082, EC 1.1.1.34). Catalysed by hydroxymethylglutaryl-CoA reductase (NADPH): 105197351, Hmgcr (105202303), 105203277.
Step 4: (R)-Mevalonate <=> (R)-5-Phosphomevalonate. ATP + (R)-Mevalonate <=> ADP + (R)-5-Phosphomevalonate (R02245, EC 2.7.1.36). Catalysed by mevalonate kinase: 105197378, 105208188.
Step 5: (R)-5-Phosphomevalonate <=> (R)-5-Diphosphomevalonate. ATP + (R)-5-Phosphomevalonate <=> ADP + (R)-5-Diphosphomevalonate (R03245, EC 2.7.4.2). Catalysed by phosphomevalonate kinase: Pmvk (105203063).
Step 6: (R)-5-Diphosphomevalonate <=> Isopentenyl diphosphate. ATP + (R)-5-Diphosphomevalonate <=> ADP + Orthophosphate + Isopentenyl diphosphate + CO2 (R01121, EC 4.1.1.33). Catalysed by diphosphomevalonate decarboxylase: Mvd (105198775).
Step 7: Isopentenyl diphosphate <=> Dimethylallyl diphosphate (R01123, EC 5.3.3.2). Catalysed by isopentenyl-diphosphate Delta-isomerase: Idi (105205600).

[Juvenile hormone biosynthesis, insects, farnesyl-PP => juvenile hormone III (module M01047, complete in this genome)]
Step 1: trans,trans-Farnesyl diphosphate <=> (2E,6E)-Farnesol. trans,trans-Farnesyl diphosphate + 2 H2O <=> (2E,6E)-Farnesol + 2 Orthophosphate (R08144, EC 3.1.3.-). Catalysed by farnesyl diphosphate phosphatase: 105197007.
Step 2: (2E,6E)-Farnesol <=> 2-trans,6-trans-Farnesal. (2E,6E)-Farnesol + NADP+ <=> 2-trans,6-trans-Farnesal + NADPH + H+ (R03264, EC 1.1.1.216). Catalysed by NADP+-dependent farnesol dehydrogenase: 105198426, 105199354.
Step 3: 2-trans,6-trans-Farnesal <=> Farnesoic acid. 2-trans,6-trans-Farnesal + NAD+ + H2O <=> Farnesoic acid + NADH + H+ (R08146, EC 1.2.1.3). Catalysed by aldehyde dehydrogenase (NAD+): 105192904, Aldh (105197432).
Step 4: Farnesoic acid <=> Methyl farnesoate. Farnesoic acid + S-Adenosyl-L-methionine <=> Methyl farnesoate + S-Adenosyl-L-homocysteine (R08147, EC 2.1.1.325). Catalysed by juvenile hormone-III synthase: 105193367, 105199041, jhamt (105200209), 105205338, 105206645, 120358771, 120358774, 120358775.
Step 5: Methyl farnesoate <=> Juvenile hormone III. Methyl farnesoate + [Reduced NADPH---hemoprotein reductase] + Oxygen <=> Juvenile hormone III + [Oxidized NADPH---hemoprotein reductase] + H2O (R08148, EC 1.14.14.127). Catalysed by methyl farnesoate epoxidase / farnesoate epoxidase: 105193715, 105201474.
Step 6: From the product of step 3: Farnesoic acid <=> Juvenile hormone III acid. Farnesoic acid + [Reduced NADPH---hemoprotein reductase] + Oxygen <=> Juvenile hormone III acid + [Oxidized NADPH---hemoprotein reductase] + H2O (R10925, EC 1.14.14.128). Catalysed by methyl farnesoate epoxidase / farnesoate epoxidase: 105193715, 105201474.
Step 7: Juvenile hormone III acid <=> Juvenile hormone III. Juvenile hormone III acid + S-Adenosyl-L-methionine <=> Juvenile hormone III + S-Adenosyl-L-homocysteine (R08151, EC 2.1.1.325). Catalysed by juvenile hormone-III synthase: 105193367, 105199041, jhamt, 105205338, 105206645, 120358771, 120358774, 120358775.

[Pyrimidine degradation, uracil => beta-alanine, thymine => 3-aminoisobutanoate (module M00046, complete in this genome)]
Step 1: Uracil <=> 5,6-Dihydrouracil. 5,6-Dihydrouracil + NADP+ <=> Uracil + NADPH + H+ (R00978, EC 1.3.1.2). Catalysed by dihydropyrimidine dehydrogenase (NADP+): su(r) (105204110).
Step 2: 5,6-Dihydrouracil <=> 3-Ureidopropionate. 5,6-Dihydrouracil + H2O <=> 3-Ureidopropionate (R02269, EC 3.5.2.2). Catalysed by dihydropyrimidinase: CRMP (105204668).
Step 3: 3-Ureidopropionate <=> beta-Alanine. 3-Ureidopropionate + H2O <=> beta-Alanine + CO2 + Ammonia (R00905, EC 3.5.1.6). Catalysed by beta-ureidopropionase: pyd3 (105200872).
Step 4: New starting compound: Thymine <=> (R)-5,6-Dihydrothymine. (R)-5,6-Dihydrothymine + NADP+ <=> Thymine + NADPH + H+ (R01415, EC 1.3.1.2). Catalysed by dihydropyrimidine dehydrogenase (NADP+): su(r).
Step 5: (R)-5,6-Dihydrothymine <=> (R)-3-Ureidoisobutyrate. (R)-5,6-Dihydrothymine + H2O <=> (R)-3-Ureidoisobutyrate (R03055, EC 3.5.2.2). Catalysed by dihydropyrimidinase: CRMP.
Step 6: (R)-3-Ureidoisobutyrate <=> (R)-3-Amino-2-methylpropanoate. (R)-3-Ureidoisobutyrate + H2O <=> (R)-3-Amino-2-methylpropanoate + CO2 + Ammonia (R04666, EC 3.5.1.6). Catalysed by beta-ureidopropionase: pyd3.

[Malonate semialdehyde pathway, propanoyl-CoA => acetyl-CoA (module M00013, complete in this genome)]
Step 1: Propanoyl-CoA <=> Propenoyl-CoA. Electron-transferring flavoprotein + Propanoyl-CoA <=> Reduced electron-transferring flavoprotein + Propenoyl-CoA (R04432, EC 1.3.8.1). Catalysed by butyryl-CoA dehydrogenase: Arc42.
Step 2: Propenoyl-CoA <=> 3-Hydroxypropionyl-CoA. 3-Hydroxypropionyl-CoA <=> Propenoyl-CoA + H2O (R03045, EC 4.2.1.17, 4.2.1.-). Catalysed by enoyl-CoA hydratase: Echs1; enoyl-CoA hydratase / long-chain 3-hydroxyacyl-CoA dehydrogenase: Mtpalpha; multifunctional beta-oxidation protein: 105197412, 105208006, 105208032.
Step 3: 3-Hydroxypropionyl-CoA <=> 3-Hydroxypropanoate. 3-Hydroxypropanoate + CoA <=> 3-Hydroxypropionyl-CoA + H2O (R03158, EC 3.1.2.4). Catalysed by 3-hydroxyisobutyryl-CoA hydrolase: Hibch (105200361).
Step 4: 3-Hydroxypropanoate <=> 3-Oxopropanoate. 3-Hydroxypropanoate + NAD+ <=> 3-Oxopropanoate + NADH + H+ (R01608, EC 1.1.1.59). Catalysed by 3-hydroxyisobutyrate/3-hydroxypropionate dehydrogenase: 105199897.
Step 5: 3-Oxopropanoate <=> Acetyl-CoA. 3-Oxopropanoate + CoA + NAD+ <=> Acetyl-CoA + CO2 + NADH + H+ (R00705, EC 1.2.1.18, 1.2.1.27). Catalysed by malonate-semialdehyde dehydrogenase (acetylating) / methylmalonate-semialdehyde dehydrogenase: 105192778. Alternatively: 3-Oxopropanoate + CoA + NADP+ <=> Acetyl-CoA + CO2 + NADPH + H+ (R00706, EC 1.2.1.18). Catalysed by malonate-semialdehyde dehydrogenase (acetylating) / methylmalonate-semialdehyde dehydrogenase: 105192778.

[Tetrahydrobiopterin biosynthesis, GTP => BH4 (module M00842, complete in this genome)]
Step 1: GTP <=> Formamidopyrimidine nucleoside triphosphate. GTP + H2O <=> Formamidopyrimidine nucleoside triphosphate (R00428, EC 3.5.4.16). Catalysed by GTP cyclohydrolase IA: Pu (105204636).
Step 2: Formamidopyrimidine nucleoside triphosphate <=> 2,5-Diaminopyrimidine nucleoside triphosphate. Formamidopyrimidine nucleoside triphosphate + H2O <=> 2,5-Diaminopyrimidine nucleoside triphosphate + Formate (R05046, EC 3.5.4.16). Catalysed by GTP cyclohydrolase IA: Pu.
Step 3: 2,5-Diaminopyrimidine nucleoside triphosphate <=> 2,5-Diamino-6-(5'-triphosphoryl-3',4'-trihydroxy-2'-oxopentyl)-amino-4-oxopyrimidine (R05048, EC 3.5.4.16). Catalysed by GTP cyclohydrolase IA: Pu.
Step 4: 2,5-Diamino-6-(5'-triphosphoryl-3',4'-trihydroxy-2'-oxopentyl)-amino-4-oxopyrimidine <=> 7,8-Dihydroneopterin 3'-triphosphate. 7,8-Dihydroneopterin 3'-triphosphate + H2O <=> 2,5-Diamino-6-(5'-triphosphoryl-3',4'-trihydroxy-2'-oxopentyl)-amino-4-oxopyrimidine (R04639, EC 3.5.4.16). Catalysed by GTP cyclohydrolase IA: Pu.
Step 5: 7,8-Dihydroneopterin 3'-triphosphate <=> 6-Pyruvoyltetrahydropterin. 7,8-Dihydroneopterin 3'-triphosphate <=> 6-Pyruvoyltetrahydropterin + Triphosphate (R04286, EC 4.2.3.12). Catalysed by 6-pyruvoyltetrahydropterin/6-carboxytetrahydropterin synthase: purple (105202288).
Step 6: 6-Pyruvoyltetrahydropterin <=> Tetrahydrobiopterin. Tetrahydrobiopterin + 2 NADP+ <=> 6-Pyruvoyltetrahydropterin + 2 NADPH + 2 H+ (R08208, EC 1.1.1.153). Catalysed by sepiapterin reductase: Sptr (105204562).

[Guanine ribonucleotide biosynthesis, IMP => GDP,GTP (module M00050, complete in this genome)]
Step 1: IMP <=> Xanthosine 5'-phosphate. IMP + NAD+ + H2O <=> Xanthosine 5'-phosphate + NADH + H+ (R01130, EC 1.1.1.205). Catalysed by IMP dehydrogenase: 105200578, 105203009.
Step 2: Xanthosine 5'-phosphate <=> GMP. ATP + Xanthosine 5'-phosphate + Ammonia <=> AMP + Diphosphate + GMP (R01230, EC 6.3.5.2). Catalysed by GMP synthase (glutamine-hydrolysing): bur (105196185). Alternatively: ATP + Xanthosine 5'-phosphate + L-Glutamine + H2O <=> AMP + Diphosphate + GMP + L-Glutamate (R01231, EC 6.3.5.2). Catalysed by GMP synthase (glutamine-hydrolysing): bur.
Step 3: GMP <=> GDP. ATP + GMP <=> ADP + GDP (R00332, EC 2.7.4.8). Catalysed by guanylate kinase: 105195922.
Step 4: GDP <=> GTP. ATP + GDP <=> ADP + GTP (R00330, EC 2.7.4.6). Catalysed by nucleoside-diphosphate kinase: 105198324, awd, nmdyn-D7; adenylate/nucleoside-diphosphate kinase: 105198021.

[Pyrimidine ribonucleotide biosynthesis, UMP => UDP/UTP,CDP/CTP (module M00052, complete in this genome)]
Step 1: UMP <=> UDP. ATP + UMP <=> ADP + UDP (R00158, EC 2.7.4.14). Catalysed by UMP-CMP kinase: Dak1 (105192860).
Step 2: UDP <=> UTP. ATP + UDP <=> ADP + UTP (R00156, EC 2.7.4.6). Catalysed by nucleoside-diphosphate kinase: 105198324, awd, nmdyn-D7; adenylate/nucleoside-diphosphate kinase: 105198021.
Step 3: UTP <=> CTP. ATP + UTP + Ammonia <=> ADP + Orthophosphate + CTP (R00571, EC 6.3.4.2). Catalysed by CTP synthase: Ctps (105202676). Alternatively: ATP + UTP + L-Glutamine + H2O <=> ADP + Orthophosphate + CTP + L-Glutamate (R00573, EC 6.3.4.2). Catalysed by CTP synthase: Ctps.
Step 4: CTP <=> CDP. ATP + CDP <=> ADP + CTP (R00570, EC 2.7.4.6). Catalysed by nucleoside-diphosphate kinase: 105198324, awd, nmdyn-D7; adenylate/nucleoside-diphosphate kinase: 105198021.

[C1-unit interconversion, eukaryotes (module M00141, complete in this genome)]
Step 1: Tetrahydrofolate <=> 5,10-Methylenetetrahydrofolate. 5,10-Methylenetetrahydrofolate + Glycine + H2O <=> Tetrahydrofolate + L-Serine (R00945, EC 2.1.2.1). Catalysed by glycine hydroxymethyltransferase: Shmt (105196632).
Step 2: 5,10-Methylenetetrahydrofolate <=> 5,10-Methenyltetrahydrofolate. 5,10-Methylenetetrahydrofolate + NADP+ <=> 5,10-Methenyltetrahydrofolate + NADPH (R01220, EC 1.5.1.5). Catalysed by methylenetetrahydrofolate dehydrogenase (NADP+) / methenyltetrahydrofolate cyclohydrolase / formyltetrahydrofolate synthetase: pug (105195662). Alternatively: 5,10-Methylenetetrahydrofolate + NAD+ <=> 5,10-Methenyltetrahydrofolate + NADH (R01218, EC 1.5.1.15). Catalysed by methylenetetrahydrofolate dehydrogenase(NAD+) / 5,10-methenyltetrahydrofolate cyclohydrolase: Nmdmc (105205751).
Step 3: 5,10-Methenyltetrahydrofolate <=> 10-Formyltetrahydrofolate. 5,10-Methenyltetrahydrofolate + H2O <=> 10-Formyltetrahydrofolate + H+ (R01655, EC 3.5.4.9). Catalysed by methylenetetrahydrofolate dehydrogenase (NADP+) / methenyltetrahydrofolate cyclohydrolase / formyltetrahydrofolate synthetase: pug; methylenetetrahydrofolate dehydrogenase(NAD+) / 5,10-methenyltetrahydrofolate cyclohydrolase: Nmdmc.
Step 4: 10-Formyltetrahydrofolate <=> Tetrahydrofolate. Tetrahydrofolate + Formate + ATP <=> ADP + Orthophosphate + 10-Formyltetrahydrofolate (R00943, EC 6.3.4.3). Catalysed by methylenetetrahydrofolate dehydrogenase (NADP+) / methenyltetrahydrofolate cyclohydrolase / formyltetrahydrofolate synthetase: pug.

[Tyrosine degradation, tyrosine => homogentisate (module M00044, complete in this genome)]
Step 1: L-Tyrosine <=> 3-(4-Hydroxyphenyl)pyruvate. L-Tyrosine + 2-Oxoglutarate <=> 3-(4-Hydroxyphenyl)pyruvate + L-Glutamate (R00734, EC 2.6.1.1, 2.6.1.5). Catalysed by tyrosine aminotransferase: Tat (105197229); aspartate aminotransferase, cytoplasmic: Got1 (105200828); aspartate aminotransferase, mitochondrial: Got2 (105207681).
Step 2: 3-(4-Hydroxyphenyl)pyruvate <=> Homogentisate. 3-(4-Hydroxyphenyl)pyruvate + Oxygen <=> Homogentisate + CO2 (R02521, EC 1.13.11.27). Catalysed by 4-hydroxyphenylpyruvate dioxygenase: Hpd (105199245).
Step 3: Homogentisate <=> 4-Maleylacetoacetate. Homogentisate + Oxygen <=> 4-Maleylacetoacetate (R02519, EC 1.13.11.5). Catalysed by homogentisate 1,2-dioxygenase: hgo (105195952).
Step 4: 4-Maleylacetoacetate <=> 4-Fumarylacetoacetate (R03181, EC 5.2.1.2). Catalysed by maleylacetoacetate isomerase: 105192944, 105202908.
Step 5: 4-Fumarylacetoacetate <=> Acetoacetate + Fumarate. Acetoacetate + Fumarate <=> 4-Fumarylacetoacetate + H2O (R01364, EC 3.7.1.2). Catalysed by fumarylacetoacetase: Faa (105194683).

[Coenzyme A biosynthesis, pantothenate => CoA (module M00120, complete in this genome)]
Step 1: Pantothenate <=> D-4'-Phosphopantothenate. ATP + Pantothenate <=> ADP + D-4'-Phosphopantothenate (R03018, EC 2.7.1.33). Catalysed by type II pantothenate kinase: fbl (105199314).
